Carotenoid biosynthesis in Hoylesella enoeca
Subsystem of 76123.5 (emmamglass/PATHGENN), a genome-scale metabolic model of Hoylesella enoeca. It holds 5 reactions and 1 gene.
The model file names no subsystems; reactions are grouped by the subsystem or pathway that their identifiers have in BiGG, VMH, KEGG or MetaCyc, so a group may be only a fragment of its pathway.
Identifiers like erf:FIU90_13820 are KEGG genes, often of other species, which seem to stand in for this genome's matching genes.

1. S-Adenosyl-L-Methionine:Demethylspheroidene O-Methyltransferase, EC 2.1.1.-, 2.1.1.210
   3,4-Dehydrorhodopin + S-Adenosyl-L-methionine ⇌ Anhydrorhodovibrin + S-Adenosyl-homocysteine + H+  (cytosol)
   Genes: erf:FIU90_13820

2. S-Adenosyl-L-Methionine:Demethylspheroidene O-Methyltransferase, EC 2.1.1.-, 2.1.1.210
   Hydroxyspirilloxanthin + S-Adenosyl-L-methionine ⇌ Spirilloxanthin + S-Adenosyl-homocysteine + H+  (cytosol)
   Genes: erf:FIU90_13820

3. S-Adenosyl-L-Methionine:Demethylspheroidene O-Methyltransferase, EC 2.1.1.210
   Rhodopin + S-Adenosyl-L-methionine ⇌ 3,4-Dihydroanhydrorhodovibrin + S-Adenosyl-homocysteine + H+  (cytosol)
   Genes: erf:FIU90_13820

4. S-Adenosyl-L-Methionine:Demethylspheroidene O-Methyltransferase, EC 2.1.1.210
   3',4'-Dihydrorhodovibrin + S-Adenosyl-L-methionine ⇌ 3,4,3',4'-Tetrahydrospirilloxanthin + S-Adenosyl-homocysteine + H+  (cytosol)
   Genes: erf:FIU90_13820

5. S-Adenosyl-L-Methionine:Demethylspheroidene O-Methyltransferase, EC 2.1.1.210
   Demethylspheroidene + S-Adenosyl-L-methionine ⇌ Spheroidene + S-Adenosyl-homocysteine + H+  (cytosol)
   Genes: erf:FIU90_13820